Lreu_LR8 (Lactobacillus_reuteri_MM41A_GEM): Folate Metabolism
Organism: Limosilactobacillus reuteri
13 reactions and 17 genes.
The model file names no subsystems; reactions are grouped by the subsystem or pathway that their identifiers have in BiGG, VMH, KEGG or MetaCyc, so a group may be only a fragment of its pathway.

1. dihydrofolate reductase (DHFOR2)
   7,8-Dihydrofolate + NADP+ ⇌ Folate + H+ + NADPH  (cytosol)
   Genes: DKZ34_01065

2. Formate-tetrahydrofolate ligase (FTHFLi), EC 6.3.4.3
   ATP + Formate + 5,6,7,8-Tetrahydrofolate → 10-Formyltetrahydrofolate + ADP + Phosphate  (cytosol)
   Genes: DKZ34_07010

3. Methenyltetrahydrofolate cyclohydrolase (MTHFC), EC 3.5.4.9
   H2O + 5,10-Methenyltetrahydrofolate ⇌ 10-Formyltetrahydrofolate + H+  (cytosol)
   Genes: DKZ34_04870 or DKZ34_10330

4. Glycine Cleavage System (GLYCL), EC 1.4.4.2, 1.8.1.4, 2.1.2.10
   Glycine + NAD+ + 5,6,7,8-Tetrahydrofolate → CO2 + 5,10-Methylenetetrahydrofolate + NADH + Ammonium  (cytosol)
   Genes: DKZ34_02065 and b2904_missing and b2903_missing and b2905_missing

5. Methylenetetrahydrofolate dehydrogenase (NADP) (MTHFD), EC 1.5.1.5
   5,10-Methylenetetrahydrofolate + NADP+ ⇌ 5,10-Methenyltetrahydrofolate + NADPH  (cytosol)
   Genes: DKZ34_04870 or DKZ34_10330

6. Tetrahydrofolate aminomethyltransferase (THFAT), EC 2.1.2.10
   H2O + 5,10-Methenyltetrahydrofolate → 5-Formyltetrahydrofolate + H+  (cytosol)
   Genes: DKZ34_07715

7. 5 formyltetrahydrofolate cyclo ligase (FTHFCL), EC 6.3.3.2
   5-Formyltetrahydrofolate + ATP → ADP + 5,10-Methenyltetrahydrofolate + Phosphate  (cytosol)
   Genes: DKZ34_02965 or DKZ34_04960

8. 5,10-methylenetetrahydrofolate reductase (NADH) (MTHFR2), EC 1.5.1.20
   2 H+ + 5,10-Methylenetetrahydrofolate + NADH → 5-Methyltetrahydrofolate + NAD+  (cytosol)
   Genes: DKZ34_10325

9. 5 10 methylenetetrahydrofolatereductase  NADPH (MTHFR3), EC 1.5.1.20
   2 H+ + 5,10-Methylenetetrahydrofolate + NADPH ⇌ 5-Methyltetrahydrofolate + NADP+  (cytosol)
   Genes: DKZ34_10325

10. 2-amino-4-hydroxy-6-hydroxymethyldihydropteridine diphosphokinase (HPPK)
   2 Amino 4 hydroxy 6 hydroxymethyl 7 8 dihydropteridine + ATP → 2 Amino 4 hydroxy 6 hydroxymethyl 7 8 dihydropteridine diphosphate + AMP + H+  (cytosol)
   Genes: DKZ34_11310 or DKZ34_11340

11. Dihydropteroate synthase (FOLD3), EC 2.5.1.15
   2 Amino 4 hydroxy 6 hydroxymethyl 7 8 dihydropteridine diphosphate + 4-Aminobenzoate → Dihydropteroate + Diphosphate  (cytosol)
   Genes: DKZ34_11645

12. TetrahydrofolateL glutamate gamma ligase  ADP forming (THFGLUS), EC 6.3.2.17
   ATP + L-Glutamate + 5,6,7,8-Tetrahydrofolate ⇌ ADP + H+ + Phosphate + Tetrahydrofolyl Glu 2  (cytosol)
   Genes: DKZ34_11330 or DKZ34_09705

13. Unk 49 (unkFol)
   2-Amino-4-hydroxy-6-(erythro-1,2,3-trihydroxypropyl)dihydropteridine triphosphate [cytosol] + 2 H2O [cytosol] → Dihydroneopterin [default] + H+ [cytosol] + Phosphate [cytosol] + Diphosphate [cytosol]

Genes: DKZ34_01065, DKZ34_11645, DKZ34_02965, DKZ34_04960, DKZ34_07010, DKZ34_02065, b2904_missing, b2903_missing, b2905_missing, DKZ34_11310, DKZ34_11340, DKZ34_04870, DKZ34_10330, DKZ34_10325, DKZ34_07715, DKZ34_11330, DKZ34_09705